A KEGG organism pathway
Organism: Salmonella enterica subsp. enterica serovar Typhimurium DT104 (Prokaryotes > Bacteria > Enterobacteria > Salmonella)
Derived from the reference map by orthology, which does not show that the pathway is active here.

Reaction sequence 1:
1) L-Aspartate => Iminoaspartate. L-Aspartate + Oxygen <=> Iminoaspartate + Hydrogen peroxide (R00481, EC 1.4.3.16). Catalysed by L-aspartate oxidase: nadB (DT104_26951).
2) Iminoaspartate => Quinolinate. Quinolinate + 2 H2O + Orthophosphate <=> Iminoaspartate + Glycerone phosphate (R04292, EC 2.5.1.72). Catalysed by quinolinate synthase: nadA (DT104_07731).
3) Quinolinate => Nicotinate D-ribonucleotide. Nicotinate D-ribonucleotide + Diphosphate + CO2 <=> Quinolinate + 5-Phospho-alpha-D-ribose 1-diphosphate (R03348, EC 2.4.2.19). Catalysed by nicotinate-nucleotide pyrophosphorylase (carboxylating): nadC (DT104_01501).
4) Nicotinate D-ribonucleotide <=> Deamino-NAD+. ATP + Nicotinate D-ribonucleotide <=> Diphosphate + Deamino-NAD+ (R03005, EC 2.7.7.1, 2.7.7.18). Catalysed by nicotinate-nucleotide adenylyltransferase: DT104_06741; HTH-type transcriptional regulator, transcriptional repressor of NAD biosynthesis genes: nadR (DT104_45671).
5) Deamino-NAD+ => NAD+. ATP + Deamino-NAD+ + Ammonia <=> AMP + Diphosphate + NAD+ (R00189, EC 6.3.1.5). Catalysed by NAD+ synthase: nadE (DT104_12861).

Further reactions:
Succinate semialdehyde => Succinate. Succinate semialdehyde + NAD+ + H2O <=> Succinate + NADH + H+ (R00713, EC 1.2.1.16, 1.2.1.24). Catalysed by succinate-semialdehyde dehydrogenase / glutarate-semialdehyde dehydrogenase: gabD (DT104_27931), DT104_45101; succinate-semialdehyde dehydrogenase: DT104_14941.
Succinate semialdehyde => Succinate. Succinate semialdehyde + NADP+ + H2O <=> Succinate + NADPH + H+ (R00714, EC 1.2.1.16, 1.2.1.79). Catalysed by succinate-semialdehyde dehydrogenase / glutarate-semialdehyde dehydrogenase: gabD, DT104_45101; succinate-semialdehyde dehydrogenase: DT104_14941.
Nicotinate D-ribonucleotide <=> Nicotinate. Nicotinate D-ribonucleotide + Diphosphate + ADP + Orthophosphate <=> Nicotinate + 5-Phospho-alpha-D-ribose 1-diphosphate + ATP + H2O + H+ (R01724, EC 6.3.4.21). Catalysed by nicotinate phosphoribosyltransferase: pncB (DT104_09791).
Nicotinate D-ribonucleotide => Nicotinate D-ribonucleoside. Nicotinate D-ribonucleotide + H2O <=> Nicotinate D-ribonucleoside + Orthophosphate (R03346, EC 3.1.3.5). Catalysed by 5'-nucleotidase: nagD (DT104_07041); 5'/3'-nucleotidase: surE (DT104_29251).
Nicotinate D-ribonucleoside <=> Nicotinate. Nicotinate D-ribonucleoside + Orthophosphate <=> Nicotinate + alpha-D-Ribose 1-phosphate + H+ (R02295, EC 2.4.2.1). Catalysed by purine-nucleoside phosphorylase: xapA (DT104_24751); purine-nucleoside phosphorylase: deoD (DT104_45561).
Deamino-NAD+ => Nicotinate D-ribonucleotide. Deamino-NAD+ + H2O <=> AMP + Nicotinate D-ribonucleotide (R03004, EC 3.6.1.22, 3.6.1.9). Catalysed by NAD+ diphosphatase: yjaD (DT104_41631); nucleoside triphosphate diphosphatase: DT104_29521.
Nicotinamide => Nicotinate. Nicotinamide + H2O <=> Nicotinate + Ammonia (R01268, EC 3.5.1.19). Catalysed by nicotinamidase/pyrazinamidase: nam (DT104_12691).
NAD+ => Nicotinamide D-ribonucleotide. NAD+ + H2O <=> AMP + Nicotinamide D-ribonucleotide (R00103, EC 3.6.1.22, 3.6.1.9). Catalysed by NAD+ diphosphatase: yjaD; nucleoside triphosphate diphosphatase: DT104_29521.
Nicotinamide D-ribonucleotide <=> NAD+. ATP + Nicotinamide D-ribonucleotide <=> Diphosphate + NAD+ (R00137, EC 2.7.7.1, 2.7.7.18). Catalysed by nicotinate-nucleotide adenylyltransferase: DT104_06741; HTH-type transcriptional regulator, transcriptional repressor of NAD biosynthesis genes: nadR.
NAD+ => NADP+. ATP + NAD+ <=> ADP + NADP+ (R00104, EC 2.7.1.23). Catalysed by NAD+ kinase: ppnK (DT104_27311).
NAD+ <=> NADP+. NADPH + NAD+ <=> NADP+ + NADH (R00112, EC 1.6.1.1). Catalysed by NAD(P) transhydrogenase: udhA (DT104_41341).
NAD+ => Nicotinamide. NAD+ + Histone N6-acetyl-L-lysine + H2O <=> Nicotinamide + Histone-L-lysine + O-Acetyl-ADP-ribose + H+ (R10633, EC 2.3.1.286). Catalysed by NAD-dependent protein deacetylase/lipoamidase: npdA (DT104_12011).
NAD+ => Nicotinamide. NAD+ + Protein N6-acetyl-L-lysine + H2O <=> Nicotinamide + Protein lysine + O-Acetyl-ADP-ribose + H+ (R10634, EC 2.3.1.286). Catalysed by NAD-dependent protein deacetylase/lipoamidase: npdA.
NAD+ <=> NADP+. NADPH + NAD+ + H+ <=> NADP+ + NADH + H+ (R13176, EC 7.1.1.1). Catalysed by proton-translocating NAD(P)+ transhydrogenase subunit alpha: pntA (DT104_14501); proton-translocating NAD(P)+ transhydrogenase subunit beta: pntB (DT104_14511).
Nicotinamide D-ribonucleotide => Nicotinate D-ribonucleotide. Nicotinamide D-ribonucleotide + H2O <=> Nicotinate D-ribonucleotide + Ammonia (R02322, EC 3.5.1.42). Catalysed by nicotinamide-nucleotide amidase: ygaD (DT104_28271).
Nicotinamide D-ribonucleotide => Nicotinamide-beta-riboside. Nicotinamide D-ribonucleotide + H2O <=> Nicotinamide-beta-riboside + Orthophosphate (R02323, EC 3.1.3.5). Catalysed by 5'-nucleotidase: nagD; 5'/3'-nucleotidase: surE.
Nicotinamide-beta-riboside <=> Nicotinamide. Nicotinamide-beta-riboside + Orthophosphate <=> Nicotinamide + alpha-D-Ribose 1-phosphate (R02294, EC 2.4.2.1). Catalysed by purine-nucleoside phosphorylase: xapA; purine-nucleoside phosphorylase: deoD.
Nicotinamide-beta-riboside => Nicotinamide D-ribonucleotide. ATP + Nicotinamide-beta-riboside <=> ADP + Nicotinamide D-ribonucleotide (R02324, EC 2.7.1.22). Catalysed by HTH-type transcriptional regulator, transcriptional repressor of NAD biosynthesis genes: nadR.

The pathway described above: Nicotinate and nicotinamide metabolism - Salmonella enterica subsp. enterica serovar Typhimurium DT104
KEGG pathway send00760
Class: Metabolism > Metabolism of cofactors and vitamins

Modules complete in this genome:
NAD biosynthesis, aspartate => quinolinate => NAD (M00115)
